Biosynthesis of secondary metabolites - Actinoplanes ianthinogenes (part 2 of 3)
KEGG pathway aih01110
Organism: Actinoplanes ianthinogenes (Prokaryotes > Bacteria > Actinomycetota > Actinoplanes)
Derived from the reference map by orthology, which does not show that the pathway is active here.

[Ergothioneine biosynthesis, bacteria, histidine => ergothioneine (module M01062, partly present)]
4) gamma-L-Glutamyl-S-(hercyn-2-yl)-L-cysteine S-oxide => S-(Hercyn-2-yl)-L-cysteine S-oxide. gamma-L-Glutamyl-S-(hercyn-2-yl)-L-cysteine S-oxide + H2O <=> S-(Hercyn-2-yl)-L-cysteine S-oxide + L-Glutamate (R11021, EC 3.5.1.118). Catalysed by gamma-glutamyl hercynylcysteine S-oxide hydrolase: egtC (Aiant_21060).
5) S-(Hercyn-2-yl)-L-cysteine S-oxide => Ergothioneine. Reaction R11023. No gene is listed for this step.

[Further reactions]
Malonyl-CoA <=> 3,5,7,9,11,13,15-Heptaoxo-hexadecanoyl-[acp]. 8 Malonyl-CoA + Acyl-carrier protein <=> 3,5,7,9,11,13,15-Heptaoxo-hexadecanoyl-[acp] + 8 CO2 + 8 CoA (R09258, EC 2.3.1.-). Catalysed by minimal PKS ketosynthase (KS/KS alpha): fabF_2 (Aiant_86560); minimal PKS chain-length factor (CLF/KS beta): fabF_3 (Aiant_86570); minimal PKS acyl carrier protein: Aiant_86580.
3,5,7,9,11,13,15-Heptaoxo-hexadecanoyl-[acp] <=> 7,9,12-Octaketide intermediate 1 (R09259). Catalysed by minimal PKS ketosynthase (KS/KS alpha): fabF_2; minimal PKS chain-length factor (CLF/KS beta): fabF_3; minimal PKS acyl carrier protein: Aiant_86580.
7,9,12-Octaketide intermediate 3 <=> Octaketide bicyclic intermediate. 7,9,12-Octaketide intermediate 3 <=> Octaketide bicyclic intermediate + H2O (R09305, EC 4.-.-.-). Catalysed by cyclase: Aiant_76690.
Malonamoyl-[acyl-carrier protein] + Malonyl-CoA <=> 18-Carbamoyl-3,5,7,9,11,13,15,17-octaoxooctadecanoyl-[acp]. Malonamoyl-[acyl-carrier protein] + 8 Malonyl-CoA <=> 18-Carbamoyl-3,5,7,9,11,13,15,17-octaoxooctadecanoyl-[acp] + 8 CO2 + 8 CoA (R11516, EC 2.3.1.260). Catalysed by minimal PKS ketosynthase (KS/KS alpha): fabF_2; minimal PKS chain-length factor (CLF/KS beta): fabF_3; minimal PKS acyl carrier protein: Aiant_86580.
Malonyl-CoA <=> 3,5,7,9,11,13,15,17,19-Nonaoxo-eicosanoyl-[acp]. 10 Malonyl-CoA + Acyl-carrier protein <=> 3,5,7,9,11,13,15,17,19-Nonaoxo-eicosanoyl-[acp] + 10 CO2 + 10 CoA (R06643, EC 2.3.1.235, 2.3.1.-). Catalysed by minimal PKS ketosynthase (KS/KS alpha): fabF_2; minimal PKS chain-length factor (CLF/KS beta): fabF_3; minimal PKS acyl carrier protein: Aiant_86580.
OPC8-CoA <=> trans-2-Enoyl-OPC8-CoA. OPC8-CoA + FAD <=> trans-2-Enoyl-OPC8-CoA + FADH2 (R07888, EC 1.3.3.6). Catalysed by acyl-CoA oxidase: Aiant_14610.
3-Oxo-OPC8-CoA <=> OPC6-CoA. OPC6-CoA + Acetyl-CoA <=> CoA + 3-Oxo-OPC8-CoA (R07891, EC 2.3.1.16). Catalysed by acetyl-CoA acyltransferase: atoB_2 (Aiant_18440), Aiant_18700, fadA_1 (Aiant_29080), fadA_3 (Aiant_87100).
OPC6-CoA <=> trans-2-Enoyl-OPC6-CoA. OPC6-CoA + FAD <=> trans-2-Enoyl-OPC6-CoA + FADH2 (R07892, EC 1.3.3.6). Catalysed by acyl-CoA oxidase: Aiant_14610.
3-Oxo-OPC6-CoA <=> OPC4-CoA. OPC4-CoA + Acetyl-CoA <=> CoA + 3-Oxo-OPC6-CoA (R07895, EC 2.3.1.16). Catalysed by acetyl-CoA acyltransferase: atoB_2, Aiant_18700, fadA_1, fadA_3.
OPC4-CoA <=> trans-2-Enoyl-OPC4-CoA. OPC4-CoA + FAD <=> trans-2-Enoyl-OPC4-CoA + FADH2 (R07896, EC 1.3.3.6). Catalysed by acyl-CoA oxidase: Aiant_14610.
3-Oxo-OPC4-CoA <=> (+)-7-Isojasmonic acid CoA. (+)-7-Isojasmonic acid CoA + Acetyl-CoA <=> CoA + 3-Oxo-OPC4-CoA (R07899, EC 2.3.1.16). Catalysed by acetyl-CoA acyltransferase: atoB_2, Aiant_18700, fadA_1, fadA_3.
Acetyl-CoA <=> Acetoacetyl-CoA. 2 Acetyl-CoA <=> CoA + Acetoacetyl-CoA (R00238, EC 2.3.1.16, 2.3.1.9). Catalysed by acetyl-CoA C-acetyltransferase: atoB_1 (Aiant_13470), Aiant_16950, atoB_3 (Aiant_18680), Aiant_32580, atoB_4 (Aiant_51120), Aiant_70970, atoB_5 (Aiant_81110); acetyl-CoA acyltransferase: atoB_2, Aiant_18700, fadA_1, fadA_3.
trans-Anhydromevalonate 5-phosphate <=> Isopentenyl phosphate. trans-Anhydromevalonate 5-phosphate <=> Isopentenyl phosphate + CO2 (R12895, EC 4.1.1.126). Catalysed by flavin prenyltransferase: ubiX.
Chorismate <=> 2-Amino-2-deoxyisochorismate. 2-Amino-2-deoxyisochorismate + L-Glutamate <=> Chorismate + L-Glutamine (R08956, EC 2.6.1.86). Catalysed by 2-amino-4-deoxychorismate synthase: phzE1 (Aiant_63010).
(1R,6R)-6-Hydroxy-2-succinylcyclohexa-2,4-diene-1-carboxylate <=> 2-Succinylbenzoate. 2-Succinylbenzoate + H2O <=> (1R,6R)-6-Hydroxy-2-succinylcyclohexa-2,4-diene-1-carboxylate (R04031, EC 4.2.1.113). Catalysed by o-succinylbenzoate synthase: menC (Aiant_68670).
2-Phosphoglycolate <=> Glycolate. 2-Phosphoglycolate + H2O <=> Glycolate + Orthophosphate (R01334, EC 3.1.3.18). Catalysed by phosphoglycolate phosphatase: Aiant_46160.
Glycolate + Oxygen <=> Glyoxylate + Hydrogen peroxide (R00475, EC 1.1.3.15). Catalysed by glycolate dehydrogenase FAD-linked subunit: glcD (Aiant_71960); glycolate dehydrogenase FAD-binding subunit: Aiant_44650, glcE (Aiant_71950); glycolate dehydrogenase iron-sulfur subunit: glcF (Aiant_71940).
Hydrogen peroxide <=> Oxygen. 2 Hydrogen peroxide <=> Oxygen + 2 H2O (R00009, EC 1.11.1.6). Catalysed by catalase: Aiant_76610.
Glyoxylate + L-Glutamate <=> 2-Oxoglutarate + Glycine. Glycine + 2-Oxoglutarate <=> Glyoxylate + L-Glutamate (R00372, EC 2.6.1.-). Catalysed by 2-aminoadipate transaminase: Aiant_41650, avtA (Aiant_42700), Aiant_87380.
Glycine <=> L-Serine. 5,10-Methylenetetrahydrofolate + Glycine + H2O <=> Tetrahydrofolate + L-Serine (R00945, EC 2.1.2.1). Catalysed by glycine hydroxymethyltransferase: glyA_1 (Aiant_32910), glyA_2 (Aiant_47170).
Glycine <=> Ammonia. Glycine + Tetrahydrofolate + NAD+ <=> 5,10-Methylenetetrahydrofolate + Ammonia + CO2 + NADH + H+ (R01221, EC 1.4.1.27). Catalysed by glycine cleavage system P protein (glycine dehydrogenase): gcvP (Aiant_02890); dihydrolipoyl dehydrogenase: pdhD_2 (Aiant_58730), pdhD_3 (Aiant_64800); glycine cleavage system T protein (aminomethyltransferase): gcvT_1 (Aiant_04410), gcvT_2 (Aiant_58770); glycine cleavage system H protein: gcvH_1 (Aiant_04400), gcvH_2 (Aiant_08040).
Demethylmenaquinol <=> Menaquinol. Demethylmenaquinol + S-Adenosyl-L-methionine <=> Menaquinol + S-Adenosyl-L-homocysteine (R09736, EC 2.1.1.163). Catalysed by demethylmenaquinone methyltransferase / 2-methoxy-6-polyprenyl-1,4-benzoquinol methylase: menG.
D-Fructose 6-phosphate <=> D-Mannose 6-phosphate. D-Mannose 6-phosphate <=> D-Fructose 6-phosphate (R00772, EC 5.3.1.8). Catalysed by mannose-6-phosphate isomerase: Aiant_52380; glucose/mannose-6-phosphate isomerase: Aiant_52360.
D-Mannose 6-phosphate <=> D-Mannose 1-phosphate (R01818, EC 5.4.2.8). Catalysed by phosphomannomutase: Aiant_35950, manB (Aiant_52340).
D-Mannose 1-phosphate <=> GDP-mannose. GTP + D-Mannose 1-phosphate <=> Diphosphate + GDP-mannose (R00885, EC 2.7.7.13). Catalysed by mannose-1-phosphate guanylyltransferase: Aiant_52170.
L-Galactose <=> L-Galactono-1,4-lactone. L-Galactose + NAD+ <=> L-Galactono-1,4-lactone + NADH + H+ (R07675, EC 1.1.1.122). Catalysed by D-threo-aldose 1-dehydrogenase: Aiant_89220.
Isopenicillin N <=> Penicillin N (R04147, EC 5.1.1.17). Catalysed by isopenicillin-N epimerase: Aiant_31070.
Tetracycline <=> Chlortetracycline. Tetracycline + FADH2 + Cl- + Oxygen + H+ <=> Chlortetracycline + FAD + 2 H2O (R11478, EC 1.14.19.49). Catalysed by tetracycline 7-halogenase / FADH2 O2-dependent halogenase: Aiant_03700.
Anthraniloyl-CoA <=> 2-Methylquinolin-4-ol. Anthraniloyl-CoA + 2 Malonyl-CoA <=> 2-Methylquinolin-4-ol + 3 CO2 + 3 CoA (R12049, EC 2.3.1.-). Catalysed by acyl carrier protein: acpP (Aiant_57670).
Indoleglycerol phosphate <=> Indole. Indoleglycerol phosphate <=> Indole + D-Glyceraldehyde 3-phosphate (R02340, EC 4.2.1.20). Catalysed by tryptophan synthase alpha chain: trpA_1, trpA_2; tryptophan synthase beta chain: trpB, trpB-2.
L-Methionine <=> S-Adenosyl-L-methionine. Orthophosphate + Diphosphate + S-Adenosyl-L-methionine <=> ATP + L-Methionine + H2O (R00177, EC 2.5.1.6). Catalysed by S-adenosylmethionine synthetase: metK (Aiant_21500).
L-4-Hydroxyphenylglycine + L-Arginine + L-Serine <=> Nocardicin G. 5 ATP + 3 L-4-Hydroxyphenylglycine + L-Arginine + L-Serine + H2O <=> 5 AMP + 5 Diphosphate + Nocardicin G + L-4-Hydroxyphenylglycyl-L-arginine (R10880). Catalysed by MbtH protein: Aiant_51500, mbtH (Aiant_51780).
O-Phospho-L-serine <=> N-[(2S)-2-Amino-2-carboxyethyl]-L-glutamate. O-Phospho-L-serine + L-Glutamate <=> N-[(2S)-2-Amino-2-carboxyethyl]-L-glutamate + Orthophosphate (R11705, EC 2.5.1.140). Catalysed by N-(2-amino-2-carboxyethyl)-L-glutamate synthase: cysK (Aiant_15110).
2-[(L-Alanin-3-ylcarbamoyl)methyl]-2-hydroxybutanedioate <=> 2-[(2-Aminoethylcarbamoyl)methyl]-2-hydroxybutanedioate. 2-[(L-Alanin-3-ylcarbamoyl)methyl]-2-hydroxybutanedioate <=> 2-[(2-Aminoethylcarbamoyl)methyl]-2-hydroxybutanedioate + CO2 (R12309, EC 4.1.1.117). Catalysed by 2-[(L-alanin-3-ylcarbamoyl)methyl]-2-hydroxybutanedioate decarboxylase: lysA_3 (Aiant_88100).
(S)-DNPA <=> 6-Deoxydihydrokalafungin (R06695). Catalysed by enoyl reductase: Aiant_01010.
2-Hydroxy-5-methyl-1-naphthoate <=> 2,7-Dihydroxy-5-methyl-1-naphthoate. 2-Hydroxy-5-methyl-1-naphthoate + 2 Reduced ferredoxin + 2 H+ + Oxygen <=> 2,7-Dihydroxy-5-methyl-1-naphthoate + 2 Oxidized ferredoxin + H2O (R10796, EC 1.14.15.31). Catalysed by 2-hydroxy-5-methyl-1-naphthoate 7-hydroxylase: Aiant_18010.
(S)-beta-Tyrosyl-[pcp] <=> (S)-3-Chloro-beta-tyrosyl-[pcp]. (S)-beta-Tyrosyl-[pcp] + FADH2 + Cl- + Oxygen + H+ <=> (S)-3-Chloro-beta-tyrosyl-[pcp] + FAD + 2 H2O (R11368, EC 1.14.19.-). Catalysed by flavin reductase: Aiant_18130.
Monodechloroaminopyrrolnitrin <=> Aminopyrrolnitrin. Monodechloroaminopyrrolnitrin + FADH2 + Cl- + Oxygen + H+ <=> Aminopyrrolnitrin + FAD + 2 H2O (R11106, EC 1.14.19.-). Catalysed by tetracycline 7-halogenase / FADH2 O2-dependent halogenase: Aiant_03700.
dTDP-4-dehydro-beta-L-rhamnose <=> dTDP-L-rhamnose. dTDP-L-rhamnose + NADP+ <=> dTDP-4-dehydro-beta-L-rhamnose + NADPH + H+ (R02777, EC 1.1.1.133). Catalysed by dTDP-4-dehydrorhamnose reductase: Aiant_87240, Aiant_88390.
(R)-2-Aza-beta-tyrosyl-[pcp] <=> (R)-2-Aza-3-chloro-beta-tyrosyl-[pcp]. (R)-2-Aza-beta-tyrosyl-[pcp] + FADH2 + Cl- + Oxygen + H+ <=> (R)-2-Aza-3-chloro-beta-tyrosyl-[pcp] + FAD + 2 H2O (R11393, EC 1.14.19.-). Catalysed by flavin reductase: Aiant_18130.
Fe-coproporphyrin III <=> Heme. Fe-coproporphyrin III + 2 Hydrogen peroxide <=> Heme + 2 CO2 + 4 H2O (R11522, EC 1.3.98.5). Catalysed by hydrogen peroxide-dependent heme synthase: Aiant_29010.
L-Arogenate <=> L-Phenylalanine. L-Arogenate <=> L-Phenylalanine + H2O + CO2 (R00691, EC 4.2.1.51). Catalysed by prephenate dehydratase: Aiant_42020.
O-Acetyl-L-serine + Hydrogen sulfide <=> L-Cysteine. O-Acetyl-L-serine + Hydrogen sulfide <=> L-Cysteine + Acetate (R00897, EC 2.5.1.47). Catalysed by cysteine synthase: Aiant_44900.
Cadaverine => N-Hydroxycadaverine. Cadaverine + FADH2 + Oxygen <=> N-Hydroxycadaverine + FAD + H2O (R13598, EC 1.14.13.-). Catalysed by putrescine/cadaverine/1,3-diaminopropane N-hydroxylase: Aiant_00450.
Acyl-carrier protein + Malonyl-CoA <=> Malonyl-[acyl-carrier protein]. Malonyl-CoA + Acyl-carrier protein <=> CoA + Malonyl-[acyl-carrier protein] (R01626, EC 2.3.1.39). Catalysed by [acyl-carrier-protein] S-malonyltransferase: Aiant_25780, Aiant_57690.
Ultra-long-chain mono-unsaturated trans-2-enoyl-[acyl-carrier protein] <=> Ultra-long-chain mono-unsaturated acyl-[acyl-carrier protein]. Ultra-long-chain mono-unsaturated acyl-[acyl-carrier protein] + NAD+ <=> Ultra-long-chain mono-unsaturated trans-2-enoyl-[acyl-carrier protein] + NADH + H+ (R13269, EC 1.3.1.118). Catalysed by meromycolic acid enoyl-[acyl-carrier protein] reductase: Aiant_62620.
Ultra-long-chain di-unsaturated trans-2-enoyl-[acyl-carrier protein] <=> Ultra-long-chain di-unsaturated acyl-[acyl-carrier protein]. Ultra-long-chain di-unsaturated acyl-[acyl-carrier protein] + NAD+ <=> Ultra-long-chain di-unsaturated trans-2-enoyl-[acyl-carrier protein] + NADH + H+ (R13273, EC 1.3.1.118). Catalysed by meromycolic acid enoyl-[acyl-carrier protein] reductase: Aiant_62620.
Propanoyl-CoA + Malonyl-CoA <=> 3,5,7,9,11,13,15,17,19-Nonaoxo-henicosanoyl-[acp]. Propanoyl-CoA + 9 Malonyl-CoA + Acyl-carrier protein <=> 3,5,7,9,11,13,15,17,19-Nonaoxo-henicosanoyl-[acp] + 9 CO2 + 9 CoA (R06644, EC 2.3.1.-). Catalysed by minimal PKS ketosynthase (KS/KS alpha): fabF_2; minimal PKS chain-length factor (CLF/KS beta): fabF_3; minimal PKS acyl carrier protein: Aiant_86580.
Acetyl-CoA <=> Malonyl-CoA. ATP + Acetyl-CoA + HCO3- <=> ADP + Orthophosphate + Malonyl-CoA (R00742, EC 6.4.1.2). Catalysed by acetyl-CoA carboxylase, biotin carboxylase subunit: Aiant_43090, accC (Aiant_86660); acetyl-CoA carboxylase biotin carboxyl carrier protein: Aiant_34040, Aiant_86650; acetyl-CoA/propionyl-CoA/long-chain acyl-CoA carboxylase, biotin carboxylase, biotin carboxyl carrier protein: Aiant_35810; acetyl-CoA/propionyl-CoA carboxylase carboxyl transferase subunit: Aiant_57650.
Acetaldehyde <=> Acetate. Acetaldehyde + NAD+ + H2O <=> Acetate + NADH + H+ (R00710, EC 1.2.1.3). Catalysed by aldehyde dehydrogenase (NAD+): dhaS (Aiant_18370), Aiant_35190, Aiant_36110.
Acetate <=> Acetyl-CoA. ATP + Acetate + CoA <=> AMP + Diphosphate + Acetyl-CoA (R00235, EC 6.2.1.1). Catalysed by acetyl-CoA synthetase: acs (Aiant_28460), acsA (Aiant_45560).
Propanoyl-CoA + Acetyl-CoA <=> 2-Methylacetoacetyl-CoA. Propanoyl-CoA + Acetyl-CoA <=> CoA + 2-Methylacetoacetyl-CoA (R00927, EC 2.3.1.16). Catalysed by acetyl-CoA acyltransferase: atoB_2, Aiant_18700, fadA_1, fadA_3.
cis-beta-D-Glucosyl-2-hydroxycinnamate <=> cis-2-Hydroxycinnamate. cis-beta-D-Glucosyl-2-hydroxycinnamate + H2O <=> cis-2-Hydroxycinnamate + D-Glucose (R04998, EC 3.2.1.21). Catalysed by beta-glucosidase: bglX (Aiant_21090), Aiant_54130, Aiant_56210, Aiant_63080, Aiant_66420, Aiant_69150, Aiant_70110, Aiant_70570, Aiant_73630; beta-glucosidase: bglB_1 (Aiant_24700), Aiant_38000, Aiant_46200, bglB_2 (Aiant_86090).
Acetaldehyde <=> Acetate. Acetaldehyde + NADP+ + H2O <=> Acetate + NADPH + H+ (R00711, EC 1.2.1.-). Catalysed by aldehyde dehydrogenase: Aiant_52310.
Malonyl-CoA <=> 3-Hydroxyhexadeca-4,6,8,10,12,14-hexaenoyl-[acp]. 8 Malonyl-CoA + 7 NADPH + 7 H+ + Acyl-carrier protein <=> 3-Hydroxyhexadeca-4,6,8,10,12,14-hexaenoyl-[acp] + 8 CoA + 8 CO2 + 6 H2O + 7 NADP+ (R11435). Catalysed by enediyne polyketide synthase: Aiant_18150.
3-Hydroxyhexadeca-4,6,8,10,12,14-hexaenoyl-[acp] <=> 1,3,5,7,9,11,13-Pentadecaheptaene. 3-Hydroxyhexadeca-4,6,8,10,12,14-hexaenoyl-[acp] <=> 1,3,5,7,9,11,13-Pentadecaheptaene + CO2 + Acyl-carrier protein (R11436). Catalysed by enediyne core biosynthesis thioesterase: Aiant_18140.
Malonyl-CoA <=> Dodecanoyl-[acyl-carrier protein]. Malonyl-CoA + Acetyl-CoA <=> Dodecanoyl-[acyl-carrier protein] (R11671). Catalysed by 3-oxoacyl-[acyl-carrier protein] reductase: Aiant_03460, fabG_2 (Aiant_13480), fabG_4 (Aiant_18720), fabG_5 (Aiant_19600), fabG_6 (Aiant_21180), Aiant_28490, Aiant_33500, Aiant_36880, fabG_8 (Aiant_46750), Aiant_62350, Aiant_70050, Aiant_79360, Aiant_86600, Aiant_86610; [acyl-carrier-protein] S-malonyltransferase: Aiant_25780, Aiant_57690.
L-Aspartate <=> Oxaloacetate. L-Aspartate + 2-Oxoglutarate <=> Oxaloacetate + L-Glutamate (R00355, EC 2.6.1.1). Catalysed by aspartate aminotransferase: Aiant_68250, Aiant_76720.
Phosphoenolpyruvate + Glycerone <=> Pyruvate + Glycerone phosphate (R01012, EC 2.7.1.121). Catalysed by phosphoenolpyruvate---glycerone phosphotransferase subunit DhaK: Aiant_13400.
Glycerone phosphate <=> sn-Glycerol 1-phosphate. sn-Glycerol 1-phosphate + NAD+ <=> Glycerone phosphate + NADH + H+ (R05679, EC 1.1.1.261). Catalysed by glycerol-1-phosphate dehydrogenase [NAD(P)+]: Aiant_41670.
Glycerone phosphate <=> sn-Glycerol 1-phosphate. sn-Glycerol 1-phosphate + NADP+ <=> Glycerone phosphate + NADPH + H+ (R05680, EC 1.1.1.261). Catalysed by glycerol-1-phosphate dehydrogenase [NAD(P)+]: Aiant_41670.
Pyruvate <=> Phosphoenolpyruvate. ATP + Pyruvate <=> ADP + Phosphoenolpyruvate (R00200, EC 2.7.1.40). Catalysed by pyruvate kinase: pyk (Aiant_61490).
Pyruvate <=> Acetyl-CoA. Pyruvate + CoA + NAD+ <=> Acetyl-CoA + CO2 + NADH + H+ (R00209, EC 1.2.1.104). Catalysed by pyruvate dehydrogenase E1 component: Aiant_57760; dihydrolipoyl dehydrogenase: pdhD_2, pdhD_3; pyruvate dehydrogenase E2 component (dihydrolipoyllysine-residue acetyltransferase): sucB (Aiant_58720).
Pyruvate <=> Acetyl-CoA. 2 Reduced ferredoxin + Acetyl-CoA + CO2 + 2 H+ <=> 2 Oxidized ferredoxin + Pyruvate + CoA (R01196, EC 1.2.7.11). Catalysed by 2-oxoglutarate/2-oxoacid ferredoxin oxidoreductase subunit alpha: Aiant_37100; 2-oxoglutarate/2-oxoacid ferredoxin oxidoreductase subunit beta: Aiant_37110.
Oxaloacetate <=> Phosphoenolpyruvate. GTP + Oxaloacetate <=> GDP + Phosphoenolpyruvate + CO2 (R00431, EC 4.1.1.32). Catalysed by phosphoenolpyruvate carboxykinase (GTP): pckG (Aiant_35640).
Oxaloacetate <=> Phosphoenolpyruvate. ITP + Oxaloacetate <=> IDP + Phosphoenolpyruvate + CO2 (R00726, EC 4.1.1.32). Catalysed by phosphoenolpyruvate carboxykinase (GTP): pckG.
4-Coumarate <=> 4-Hydroxystyrene. 4-Coumarate <=> 4-Hydroxystyrene + CO2 (R02952, EC 4.1.1.102). Catalysed by flavin prenyltransferase: ubiX.
Sinapyl alcohol <=> Syringyl lignin (R03919, EC 1.11.1.21). Catalysed by catalase-peroxidase: katG_1 (Aiant_01310), katG_2 (Aiant_40920).
Dopamine <=> 3,4-Dihydroxyphenylacetaldehyde. Dopamine + H2O + Oxygen <=> 3,4-Dihydroxyphenylacetaldehyde + Ammonia + Hydrogen peroxide (R04300, EC 1.4.3.21). Catalysed by primary-amine oxidase: Aiant_06500.
L-Tyrosine <=> 3-(4-Hydroxyphenyl)pyruvate. L-Tyrosine + 2-Oxoglutarate <=> 3-(4-Hydroxyphenyl)pyruvate + L-Glutamate (R00734, EC 2.6.1.1, 2.6.1.9). Catalysed by aspartate aminotransferase: Aiant_68250, Aiant_76720; histidinol-phosphate aminotransferase: pat, hisC_1, hisC_2.
L-Tyrosine <=> 3,4-Dihydroxy-L-phenylalanine. L-Tyrosine + Hydrogen peroxide <=> 3,4-Dihydroxy-L-phenylalanine + H2O (R12611, EC 1.11.2.6). Catalysed by L-tyrosine peroxygenase: Aiant_51630.
Coniferyl alcohol <=> Guaiacyl lignin (R02596, EC 1.11.1.21). Catalysed by catalase-peroxidase: katG_1, katG_2.
4-Coumaryl alcohol <=> p-Hydroxyphenyl lignin (R04007, EC 1.11.1.21). Catalysed by catalase-peroxidase: katG_1, katG_2.
Isopentenyl diphosphate + Geranyl diphosphate <=> 2-cis,6-trans-Farnesyl diphosphate. Geranyl diphosphate + Isopentenyl diphosphate <=> 2-cis,6-trans-Farnesyl diphosphate + Diphosphate (R08528, EC 2.5.1.68). Catalysed by short-chain Z-isoprenyl diphosphate synthase: uppS_1 (Aiant_35630), uppS_2 (Aiant_88210).
2-cis,6-trans-Farnesyl diphosphate <=> trans,polycis-Polyprenyl diphosphate. 2-cis,6-trans-Farnesyl diphosphate + n Isopentenyl diphosphate <=> n Diphosphate + trans,polycis-Polyprenyl diphosphate (R09731, EC 2.5.1.88). Catalysed by trans,polycis-polyprenyl diphosphate synthase: uppS1 (Aiant_56320).
Dimethylallyl diphosphate <=> tRNA containing 6-isopentenyladenosine. Dimethylallyl diphosphate + tRNA adenine <=> Diphosphate + tRNA containing 6-isopentenyladenosine (R01122, EC 2.5.1.75). Catalysed by tRNA dimethylallyltransferase: miaA (Aiant_29820).
Dimethylallyl diphosphate <=> 1-Hydroxy-2-methyl-2-butenyl 4-diphosphate. Dimethylallyl diphosphate + 2 Oxidized ferredoxin + H2O <=> 1-Hydroxy-2-methyl-2-butenyl 4-diphosphate + 2 Reduced ferredoxin + 2 H+ (R08210, EC 1.17.7.4). Catalysed by 4-hydroxy-3-methylbut-2-en-1-yl diphosphate reductase: ispH.
Chorismate <=> 3-[(1-Carboxyvinyl)oxy]benzoate. Chorismate <=> 3-[(1-Carboxyvinyl)oxy]benzoate + H2O (R10666, EC 4.2.1.151). Catalysed by chorismate dehydratase: mqnA (Aiant_45150).
3-[(1-Carboxyvinyl)oxy]benzoate <=> 6-Amino-6-deoxyfutalosine. S-Adenosyl-L-methionine + 3-[(1-Carboxyvinyl)oxy]benzoate + H2O <=> 6-Amino-6-deoxyfutalosine + L-Methionine + HCO3- (R10667, EC 2.5.1.120). Catalysed by aminodeoxyfutalosine synthase: mqnE (Aiant_44970).
Dehypoxanthine futalosine <=> Cyclic dehypoxanthine futalosine. Dehypoxanthine futalosine + S-Adenosyl-L-methionine <=> Cyclic dehypoxanthine futalosine + 5'-Deoxyadenosine + L-Methionine (R08588, EC 1.21.98.1). Catalysed by cyclic dehypoxanthinyl futalosine synthase: mqnC (Aiant_45220).
Cyclic dehypoxanthine futalosine <=> 1,4-Dihydroxy-6-naphthoate. Cyclic dehypoxanthine futalosine <=> 1,4-Dihydroxy-6-naphthoate + Glycerone (R08589, EC 4.1.99.29). Catalysed by 5,8-dihydroxy-2-naphthoate synthase: mqnD (Aiant_46180).
Menaquinone <=> Menaquinol. Menaquinone + H+ + NADH <=> Menaquinol + NAD+ (R02964, EC 1.6.5.2). Catalysed by NAD(P)H dehydrogenase (quinone): Aiant_85380; NAD(P)H dehydrogenase (quinone): wrbA (Aiant_28980); NAD(P)H dehydrogenase (quinone): Aiant_63670, Aiant_67010, Aiant_70900, Aiant_85920.
6-Amino-6-deoxyfutalosine <=> Futalosine. 6-Amino-6-deoxyfutalosine + H2O <=> Futalosine + Ammonia (R10695, EC 3.5.4.40). Catalysed by aminodeoxyfutalosine deaminase: Aiant_02720, Aiant_22570.
Futalosine <=> Dehypoxanthine futalosine. Futalosine + H2O <=> Dehypoxanthine futalosine + Hypoxanthine (R08587, EC 3.2.2.26). Catalysed by futalosine hydrolase: Aiant_46230.
2,3-Dihydroxybenzoate <=> Enterochelin. 6 ATP + 3 2,3-Dihydroxybenzoate + 3 L-Serine <=> Enterochelin + 6 AMP + 6 Diphosphate (R07644, EC 6.3.2.14). Catalysed by enterobactin synthetase component D / holo-[acyl-carrier protein] synthase: Aiant_25640, Aiant_27650.
Isochorismate <=> Salicylate. Isochorismate <=> Salicylate + Pyruvate (R06602, EC 4.2.99.21). Catalysed by isochorismate pyruvate lyase: Aiant_06880.
Phylloquinol <=> Phylloquinone. Phylloquinone + NADH + H+ <=> Phylloquinol + NAD+ (R03816, EC 1.6.5.2). Catalysed by NAD(P)H dehydrogenase (quinone): Aiant_85380; NAD(P)H dehydrogenase (quinone): wrbA; NAD(P)H dehydrogenase (quinone): Aiant_63670, Aiant_67010, Aiant_70900, Aiant_85920.
L-Valine <=> 3-Methyl-2-oxobutanoic acid. L-Valine + Pyruvate <=> 3-Methyl-2-oxobutanoic acid + L-Alanine (R01215, EC 2.6.1.66). Catalysed by alanine-synthesizing transaminase: Aiant_25540.
L-Valine <=> 3-Methyl-2-oxobutanoic acid. L-Valine + H2O + NAD+ <=> 3-Methyl-2-oxobutanoic acid + Ammonia + NADH + H+ (R01434, EC 1.4.1.23, 1.4.1.9). Catalysed by leucine dehydrogenase: Aiant_87620; valine dehydrogenase (NAD+): Aiant_44210.
L-Isoleucine <=> (S)-3-Methyl-2-oxopentanoic acid. L-Isoleucine + NAD+ + H2O <=> (S)-3-Methyl-2-oxopentanoic acid + Ammonia + NADH + H+ (R02196, EC 1.4.1.9). Catalysed by leucine dehydrogenase: Aiant_87620.
2-Oxoglutarate <=> Succinyl-CoA. 2 Reduced ferredoxin + Succinyl-CoA + CO2 + 2 H+ <=> 2 Oxidized ferredoxin + 2-Oxoglutarate + CoA (R01197, EC 1.2.7.11, 1.2.7.3). Catalysed by 2-oxoglutarate/2-oxoacid ferredoxin oxidoreductase subunit alpha: Aiant_37100; 2-oxoglutarate/2-oxoacid ferredoxin oxidoreductase subunit beta: Aiant_37110.
2-Oxoglutarate <=> Succinyl-CoA. 2-Oxoglutarate + CoA + NAD+ <=> Succinyl-CoA + CO2 + NADH + H+ (R08549, EC 1.2.1.105). Catalysed by dihydrolipoyl dehydrogenase: pdhD_2, pdhD_3; multifunctional 2-oxoglutarate metabolism enzyme: kgd (Aiant_33810).
L-Glutamate <=> 2-Oxoglutarate. 2 L-Glutamate + NADP+ <=> L-Glutamine + 2-Oxoglutarate + NADPH + H+ (R00114, EC 1.4.1.13). Catalysed by glutamate synthase (NADPH) large chain: Aiant_61470; glutamate synthase (NADPH) small chain: gltD (Aiant_61480).
L-Glutamate <=> L-Glutamyl 5-phosphate. ATP + L-Glutamate <=> ADP + L-Glutamyl 5-phosphate (R00239, EC 2.7.2.11). Catalysed by glutamate 5-kinase: proB (Aiant_48840).
L-Glutamate <=> N-Acetyl-L-glutamate. Acetyl-CoA + L-Glutamate <=> CoA + N-Acetyl-L-glutamate (R00259, EC 2.3.1.1). Catalysed by amino-acid N-acetyltransferase: Aiant_50990; glutamate N-acetyltransferase / amino-acid N-acetyltransferase: argJ (Aiant_21020); N-acetylglutamate synthase: Aiant_34900.
N-Acetyl-L-glutamate <=> N-Acetyl-L-glutamate 5-phosphate. ATP + N-Acetyl-L-glutamate <=> ADP + N-Acetyl-L-glutamate 5-phosphate (R02649, EC 2.7.2.8). Catalysed by acetylglutamate kinase: argB (Aiant_21010).
Links L-2,4-Diaminobutanoate and 1,3-Diaminopropane. L-2,4-Diaminobutanoate <=> 1,3-Diaminopropane + CO2 (R07650, EC 4.1.1.86). Catalysed by L-2,4-diaminobutyrate decarboxylase: Aiant_00440.
Uroporphyrinogen I <=> Coproporphyrinogen I. Uroporphyrinogen I <=> Coproporphyrinogen I + 4 CO2 (R04972, EC 4.1.1.37). Catalysed by uroporphyrinogen decarboxylase: hemE.
Coproporphyrinogen III <=> Coproporphyrin III. Coproporphyrinogen III + 3 Oxygen <=> Coproporphyrin III + 3 Hydrogen peroxide (R04178, EC 1.3.3.15). Catalysed by protoporphyrinogen/coproporphyrinogen III oxidase: hemY.
Protoporphyrin <=> Magnesium protoporphyrin. ATP + Protoporphyrin + Magnesium cation + H2O <=> ADP + Orthophosphate + Magnesium protoporphyrin + 2 H+ (R03877, EC 6.6.1.1). Catalysed by magnesium chelatase subunit D: Aiant_10870; magnesium chelatase subunit I: chlI (Aiant_08140).
Heme <=> Heme O. Heme + H2O + trans,trans-Farnesyl diphosphate <=> Heme O + Diphosphate (R07411, EC 2.5.1.141). Catalysed by heme o synthase: ctaB (Aiant_62060).
Heme O <=> Heme A. Heme O + H2O + 2 Acceptor <=> Heme A + 2 Reduced acceptor (R07412, EC 1.17.99.9). Catalysed by heme a synthase: Aiant_62090.
Heme <=> Biliverdin. Heme + 6 Reduced ferredoxin + 3 Oxygen + 6 H+ <=> Biliverdin + Fe2+ + CO + 6 Oxidized ferredoxin + 3 H2O (R11579, EC 1.14.15.20). Catalysed by heme oxygenase (biliverdin-producing, ferredoxin): Aiant_47540, Aiant_48670.
3-Phospho-D-glycerate <=> 3-Phospho-D-glyceroyl phosphate. ATP + 3-Phospho-D-glycerate <=> ADP + 3-Phospho-D-glyceroyl phosphate (R01512, EC 2.7.2.3). Catalysed by phosphoglycerate kinase: pgk (Aiant_61960).
3-Phospho-D-glycerate <=> 3-Phosphonooxypyruvate. 3-Phospho-D-glycerate + NAD+ <=> 3-Phosphonooxypyruvate + NADH + H+ (R01513, EC 1.1.1.95). Catalysed by D-3-phosphoglycerate dehydrogenase / 2-oxoglutarate reductase: Aiant_32050, serA (Aiant_54860).
L-Serine <=> Pyruvate. L-Serine <=> Pyruvate + Ammonia (R00220, EC 4.3.1.17, 4.3.1.19). Catalysed by L-serine dehydratase: sdaA (Aiant_04390); threonine dehydratase: Aiant_29930, ilvA_1 (Aiant_51290), ilvA_2 (Aiant_57960).
L-Serine <=> O-Phospho-L-serine. O-Phospho-L-serine + H2O <=> L-Serine + Orthophosphate (R00582, EC 3.1.3.3). Catalysed by phosphoserine phosphatase: Aiant_00530.
O-Phospho-L-serine <=> 3-Phosphonooxypyruvate. O-Phospho-L-serine + 2-Oxoglutarate <=> 3-Phosphonooxypyruvate + L-Glutamate (R04173, EC 2.6.1.52). Catalysed by phosphoserine aminotransferase: serC (Aiant_46340).
L-Serine <=> L-Cysteine. L-Serine + Hydrogen sulfide <=> L-Cysteine + H2O (R00891, EC 4.2.1.22). Catalysed by cystathionine beta-synthase: Aiant_51160.
L-Serine <=> L-Cystathionine. L-Serine + L-Homocysteine <=> L-Cystathionine + H2O (R01290, EC 4.2.1.22). Catalysed by cystathionine beta-synthase: Aiant_51160.
L-Cystathionine <=> L-Cysteine. L-Cystathionine + H2O <=> L-Cysteine + Ammonia + 2-Oxobutanoate (R01001, EC 4.4.1.1). Catalysed by cystathionine gamma-lyase: cysA (Aiant_31750).
L-Homocysteine <=> L-Methionine. 5-Methyltetrahydrofolate + L-Homocysteine <=> Tetrahydrofolate + L-Methionine (R00946, EC 2.1.1.13). Catalysed by 5-methyltetrahydrofolate--homocysteine methyltransferase: metH (Aiant_62910).
2-(2'-Methylthio)ethylmalic acid <=> 3-(2'-Methylthio)ethylmalic acid (R08620, EC 4.2.1.170). Catalysed by 3-isopropylmalate/(R)-2-methylmalate dehydratase large subunit: leuC.
2-Oxo-5-methylthiopentanoic acid <=> Homomethionine. 2-Oxo-5-methylthiopentanoic acid + L-Amino acid <=> Homomethionine + 2-Oxo acid (R08622, EC 2.6.1.-). Catalysed by branched-chain amino acid aminotransferase: Aiant_32020, ilvE1, ilvE.
D-Glycerate <=> 2-Phospho-D-glycerate. D-Glycerate + ATP <=> 2-Phospho-D-glycerate + ADP (R08572, EC 2.7.1.165). Catalysed by glycerate 2-kinase: Aiant_58960.
2-Phospho-D-glycerate <=> Phosphoenolpyruvate. 2-Phospho-D-glycerate <=> Phosphoenolpyruvate + H2O (R00658, EC 4.2.1.11). Catalysed by enolase 1/2/3: eno2 (Aiant_05570), eno1 (Aiant_50960).
2-Phospho-D-glycerate <=> 3-Phospho-D-glycerate (R01518, EC 5.4.2.11). Catalysed by 2,3-bisphosphoglycerate-dependent phosphoglycerate mutase: gpm_2 (Aiant_37400).
Ammonia <=> Carbamoyl phosphate. ATP + Ammonia + HCO3- <=> ADP + Carbamoyl phosphate + H2O (R00150, EC 2.7.2.2). Catalysed by carbamate kinase: arcC-2 (Aiant_64240).
Ammonia <=> L-Glutamine. L-Glutamine + H2O <=> L-Glutamate + Ammonia (R00256, EC 3.5.1.2, 6.3.5.5). Catalysed by glutaminase: glsA2 (Aiant_04700); carbamoyl-phosphate synthase large subunit: carB; carbamoyl-phosphate synthase small subunit: carA; phosphoribosylformylglycinamidine synthase subunit PurQ / glutaminase: purL_1 (Aiant_44120).
Acarbose <=> Acarbose 7IV-phosphate. ATP + Acarbose <=> ADP + Acarbose 7IV-phosphate (R11184, EC 2.7.1.187). Catalysed by acarbose 7IV-phosphotransferase: Aiant_61270.
L-Proline <=> (S)-1-Pyrroline-5-carboxylate. L-Proline + NAD+ <=> (S)-1-Pyrroline-5-carboxylate + NADH + H+ (R01248, EC 1.5.1.2). Catalysed by pyrroline-5-carboxylate reductase: proC (Aiant_59470).
L-Proline <=> (S)-1-Pyrroline-5-carboxylate. L-Proline + NADP+ <=> (S)-1-Pyrroline-5-carboxylate + NADPH + H+ (R01251, EC 1.5.1.2). Catalysed by pyrroline-5-carboxylate reductase: proC.
L-Proline <=> (S)-1-Pyrroline-5-carboxylate. L-Proline + Quinone <=> (S)-1-Pyrroline-5-carboxylate + Hydroquinone (R01253, EC 1.5.5.2). Catalysed by proline dehydrogenase: putA_1 (Aiant_37330); RHH-type transcriptional regulator, proline utilization regulon repressor / proline dehydrogenase / delta 1-pyrroline-5-carboxylate dehydrogenase: Aiant_13170.
ATP + Glycerol <=> ADP + sn-Glycerol 3-phosphate (R00847, EC 2.7.1.30). Catalysed by glycerol kinase: glpK_1 (Aiant_15510), glpK_2 (Aiant_15540), glpK_3 (Aiant_25970), glpK_4 (Aiant_25990).
Links sn-Glycerol 3-phosphate and Glycerol. sn-Glycerol 3-phosphate + H2O <=> Glycerol + Orthophosphate (R00841, EC 3.1.3.21). Catalysed by glycerol-1-phosphatase: Aiant_20240.
Links D-Glyceraldehyde and D-Glycerate. D-Glyceraldehyde + NAD+ + H2O <=> D-Glycerate + NADH + H+ (R01752, EC 1.2.1.3). Catalysed by aldehyde dehydrogenase (NAD+): dhaS, Aiant_35190, Aiant_36110.
CDP-diacylglycerol <=> Phosphatidylserine. CDP-diacylglycerol + L-Serine <=> CMP + Phosphatidylserine (R01800, EC 2.7.8.8). Catalysed by CDP-diacylglycerol---serine O-phosphatidyltransferase: pssA (Aiant_50370).
Phosphatidylserine <=> Phosphatidylethanolamine. Phosphatidylserine <=> Phosphatidylethanolamine + CO2 (R02055, EC 4.1.1.65). Catalysed by phosphatidylserine decarboxylase: Aiant_50380.
Phosphatidate <=> CDP-diacylglycerol. CTP + Phosphatidate <=> Diphosphate + CDP-diacylglycerol (R01799, EC 2.7.7.41). Catalysed by phosphatidate cytidylyltransferase: Aiant_30950.
Phosphatidate <=> 1-Acyl-sn-glycerol 3-phosphate. Phosphatidate + CoA <=> 1-Acyl-sn-glycerol 3-phosphate + Acyl-CoA (R02241, EC 2.3.1.51). Catalysed by 1-acyl-sn-glycerol-3-phosphate acyltransferase: plsC_1 (Aiant_21390), plsC_2 (Aiant_31770), Aiant_55740, plsC_3 (Aiant_59390).
Phosphatidylcholine <=> 1,2-Diacyl-sn-glycerol. Phosphatidylcholine + H2O <=> 1,2-Diacyl-sn-glycerol + Choline phosphate (R01312, EC 3.1.4.3). Catalysed by phospholipase C: plcC (Aiant_16130).
1,2-Diacyl-sn-glycerol <=> Phosphatidate. ATP + 1,2-Diacyl-sn-glycerol <=> ADP + Phosphatidate (R02240, EC 2.7.1.107). Catalysed by diacylglycerol kinase (ATP): Aiant_09960.
Links Triacylglycerol and 1,2-Diacyl-sn-glycerol. Triacylglycerol + CoA <=> 1,2-Diacyl-sn-glycerol + Acyl-CoA (R02251, EC 2.3.1.20). Catalysed by wax synthase / diacylglycerol O-acyltransferase: Aiant_56360.
Phosphatidylethanolamine <=> 1,2-Diacyl-sn-glycerol. Phosphatidylethanolamine + H2O <=> 1,2-Diacyl-sn-glycerol + Ethanolamine phosphate (R02052, EC 3.1.4.3). Catalysed by phospholipase C: plcC.
